Purine metabolism (De novo) in an organism or community that the file does not name
Subsystem of SRR9220793.asm1 (Gibbons-Lab/2021_microbiome_course_data), a genome-scale metabolic model of an organism or community that the file does not name. It holds 3 reactions and 4 genes.
The model file names no subsystems; reactions are grouped by the subsystem or pathway that their identifiers have in BiGG, VMH, KEGG or MetaCyc, so a group may be only a fragment of its pathway.

1. Phosphoribosylamine---glycine ligase (PPRGL), EC 6.3.4.13
   ATP + Glycine + 5-Phospho-beta-D-ribosylamine <=> ADP + N1-(5-Phospho-D-ribosyl)glycinamide + H+ + Phosphate  (cytosol)
   Genes: k141_153_27
   KEGG R04144; MetaNetX MNXR103139

2. Phosphoribosylformylglycinamidine cyclo-ligase (PRFGCL), EC 6.3.3.1
   ATP + 2-(Formamido)-N1-(5-phospho-D-ribosyl)acetamidine => ADP + 5-amino-1-(5-phospho-D-ribosyl)imidazole + Phosphate + H+  (cytosol)
   Genes: k141_108_42
   Rhea 23032, 23033; MetaNetX MNXR138720

3. Phosphoribosylaminoimidazole carboxylase  ATP dependent (AIRC1)
   5-amino-1-(5-phospho-D-ribosyl)imidazole + ATP + CO2 + H2O => 5-amino-1-(5-phospho-D-ribosyl)imidazole-4-carboxylate + ADP + 2 H+ + Phosphate  (cytosol)
   Genes: k141_81_10 and k141_81_11
   MetaNetX MNXR95643